Valine, leucine, and isoleucine metabolism in Homo sapiens
Subsystem of SF_295_Zielinski_2017_core (PhysiCelldFBA/dfba_sbml_models), a genome-scale metabolic model of Homo sapiens. It holds 21 reactions and 22 genes.
The model file names no subsystems; reactions are grouped by the subsystem or pathway that their identifiers have in BiGG, VMH, KEGG or MetaCyc, so a group may be only a fragment of its pathway.

1. isoleucine transaminase, EC 2.6.1.42
   2-Oxoglutarate + L-Isoleucine <-> (S)-3-Methyl-2-oxopentanoate + L-Glutamate  (cytosol)
   Genes: BCAT1

2. leucine transaminase, EC 2.6.1.42, 2.6.1.6, 2.6.1.67
   2-Oxoglutarate + L-Leucine <-> 4-Methyl-2-oxopentanoate + L-Glutamate  (cytosol)
   Genes: BCAT1

3. valine transaminase, EC 2.6.1.42, 2.6.1.6
   2-Oxoglutarate + L-Valine <-> 3-Methyl-2-oxobutanoate + L-Glutamate  (cytosol)
   Genes: BCAT1

4. 2-oxoisovalerate dehydrogenase (acylating; 4-methyl-2-oxopentaoate), mitochondrial, EC 1.2.1, 1.2.1.25
   4-Methyl-2-oxopentanoate + CoA + NAD+ -> CO2 + Isovaleryl-CoA + NADH  (mitochondrion)
   Genes: (BCKDHA and BCKDHB and DBT and DLD) or (BCKDHA and BCKDHB and DBT and DLD)

5. acyl-CoA dehydrogenase (isovaleryl-CoA), mitochondrial, EC 1.3.8.4, 1.3.8.7, 1.3.99.10
   FAD + Isovaleryl-CoA -> 3-Methylbut-2-enoyl-CoA + FADH2  (mitochondrion)
   Genes: IVD

6. methylcrotonoyl-CoA carboxylase, mitochondrial, EC 6.4.1.4
   3-Methylbut-2-enoyl-CoA + ATP + Bicarbonate <-> 3-Methylglutaconyl-CoA + ADP + H+ + Phosphate  (mitochondrion)
   Genes: MCCC1 and MCCC2

7. methylglutaconyl-CoA hydratase (reversible), mitochondrial, EC 4.2.1.18
   3-Methylglutaconyl-CoA + H2O <-> Hydroxymethylglutaryl-CoA  (mitochondrion)
   Genes: AUH

8. 2-oxoisovalerate dehydrogenase (acylating; 3-methyl-2-oxobutanoate), mitochondrial, EC 1.2.1.25
   3-Methyl-2-oxobutanoate + CoA + NAD+ -> CO2 + Isobutyryl-CoA + NADH  (mitochondrion)
   Genes: (BCKDHA and BCKDHB and DBT and DLD) or (BCKDHA and BCKDHB and DBT and DLD)

9. acyl-CoA dehydrogenase (isobutyryl-CoA), mitochondrial, EC 1.3.8, 1.3.99.3
   FAD + Isobutyryl-CoA -> 2-Methylprop-2-enoyl-CoA + FADH2  (mitochondrion)
   Genes: ACADM or ACAD8

10. 3-hydroxyacyl-CoA dehydratase (3-hydroxyisobutyryl-CoA) (mitochondria), EC 4.2.1.17
   2-Methylprop-2-enoyl-CoA + H2O <-> (S)-3-Hydroxyisobutyryl-CoA  (mitochondrion)
   Genes: ECHS1 or (HADHA and HADHB)

11. 3-hydroxyisobutyryl-CoA hydrolase, mitochondrial, EC 3.1.2.4
   (S)-3-Hydroxyisobutyryl-CoA + H2O -> 3-Hydroxy-2-methylpropanoate + CoA + H+  (mitochondrion)

12. 3-hydroxyisobutyrate dehydrogenase, mitochondrial, EC 1.1.1.31
   3-Hydroxy-2-methylpropanoate + NAD+ <-> 2-Methyl-3-oxopropanoate + H+ + NADH  (mitochondrion)
   Genes: HIBADH

13. malonate-semialdehyde dehydrogenase (acetylating), mitochondrial, EC 1.2.1.18
   2-Methyl-3-oxopropanoate + CoA + NAD+ -> H+ + (R)-Methylmalonyl-CoA + NADH  (mitochondrion)

14. methylmalonyl-CoA epimerase/racemase, EC 5.1.99.1
   (R)-Methylmalonyl-CoA <-> (S)-Methylmalonyl-CoA  (mitochondrion)
   Genes: MCEE

15. methylmalonyl-CoA mutase, EC 5.4.99.2
   (R)-Methylmalonyl-CoA <-> Succinyl-CoA  (mitochondrion)
   Genes: MMUT

16. 2-oxoisovalerate dehydrogenase (acylating; 3-methyl-2-oxopentanoate), mitochondrial, EC 1.2.1, 1.2.1.25
   (S)-3-Methyl-2-oxopentanoate + CoA + NAD+ -> 2-Methylbutanoyl-CoA + CO2 + NADH  (mitochondrion)
   Genes: (BCKDHA and BCKDHB and DBT and DLD) or (BCKDHA and BCKDHB and DBT and DLD)

17. acyl-CoA dehydrogenase (2-methylbutanoyl-CoA), mitochondrial, EC 1.3.99.3
   2-Methylbutanoyl-CoA + FAD -> trans-2-Methylbut-2-enoyl-CoA + FADH2  (mitochondrion)
   Genes: ACADSB or ACADM

18. 2-Methylprop-2-enoyl-CoA (2-Methylbut-2-enoyl-CoA), mitochondrial, EC 4.2.1.17
   trans-2-Methylbut-2-enoyl-CoA + H2O <-> (S)-3-Hydroxy-2-methylbutyryl-CoA  (mitochondrion)
   Genes: ECHS1 or (HADHA and HADHB)

19. 3-hydroxyacyl-CoA dehydrogenase (2-Methylacetoacetyl-CoA), mitochondrial, EC 1.1.1.178, 1.1.1.35
   (S)-3-Hydroxy-2-methylbutyryl-CoA + NAD+ <-> 2-Methyl-3-acetoacetyl-CoA + H+ + NADH  (mitochondrion)
   Genes: HSD17B10

20. acetyl-CoA C-acetyltransferase, mitochondrial, EC 2.3.1.16, 2.3.1.9
   2-Methyl-3-acetoacetyl-CoA + CoA <-> Acetyl-CoA + Propanoyl-CoA  (mitochondrion)
   Genes: ACAT1

21. Propionyl-CoA carboxylase, mitochondrial, EC 6.4.1.3
   ATP + Bicarbonate + Propanoyl-CoA -> ADP + H+ + (S)-Methylmalonyl-CoA + Phosphate  (mitochondrion)
   Genes: PCCA and PCCB

Genes: ACAT1, ACADSB, ACADM, IVD, ACAD8, ECHS1, HADHA, HADHB, HSD17B10, HIBADH, BCAT1, MCCC1, MCCC2, AUH, MCEE, MMUT, BCKDHA, BCKDHB, DBT, DLD, PCCA, PCCB